One subsystem of KBase model GCF_001687565.2, a genome-scale metabolic model of Planococcus antarcticus DSM 14505: 3 reactions and 4 genes.
The model file names no subsystems; reactions are grouped by the subsystem or pathway that their identifiers have in BiGG, VMH, KEGG or MetaCyc, so a group may be only a fragment of its pathway.

1. (R)-3-Hydroxybutanoate:NAD+ oxidoreductase, EC 1.1.1.30
   NAD + (R)-3-Hydroxybutanoate <-> NADH + H+ + Acetoacetate  (cytosol)
   Genes: BBH88_RS04645

2. succinyl-CoA:acetoacetate CoA-transferase, EC 2.8.3.5
   Succinyl-CoA + Acetoacetate <-> Succinate + Acetoacetyl-CoA  (cytosol)
   Genes: BBH88_RS06760 or BBH88_RS06755

3. (S)-3-hydroxy-3-methylglutaryl-CoA acetoacetate-lyase (acetyl-CoA-forming), EC 4.1.3.4
   HMG-CoA <-> Acetyl-CoA + Acetoacetate  (cytosol)
   Genes: BBH88_RS11545

Subsystem: Synthesis and degradation of ketone bodies